Metabolism of xenobiotics by cytochrome P450 in Homo sapiens (part 1 of 2)
Subsystem of ecModel_batch (SysBioChalmers/EnzymeConstrained_humanModels), a genome-scale metabolic model of Homo sapiens. It holds 287 reactions and 40 genes.

1. (No1) (HMR_6992No1)
   benzo[a]pyrene [cytosol] + H+ [cytosol] + NADPH [cytosol] + O2 [cytosol] + 2.1786e-05 prot_Q16678 [extracellular] → benzo[a]pyrene-9,10-oxide [cytosol] + H2O [cytosol] + NADP+ [cytosol]
   Genes: CYP1B1

2. HMR_6997
   benzo[a]pyrene-9,10-oxide → 9-hydroxybenzo[a]pyrene  (cytosol)

3. (No1) (HMR_7000No1)
   9-hydroxybenzo[a]pyrene [cytosol] + H+ [cytosol] + NADPH [cytosol] + O2 [cytosol] + 2.1786e-05 prot_Q16678 [extracellular] → 9-hydroxybenzo[a]pyrene-4,5-oxide [cytosol] + H2O [cytosol] + NADP+ [cytosol]
   Genes: CYP1B1

4. (No1) (HMR_6993No1)
   benzo[a]pyrene [cytosol] + H+ [cytosol] + NADPH [cytosol] + O2 [cytosol] + 2.1786e-05 prot_Q16678 [extracellular] → benzo[a]pyrene-7,8-oxide [cytosol] + H2O [cytosol] + NADP+ [cytosol]
   Genes: CYP1B1

5. (No1) (HMR_6996No1)
   benzo[a]pyrene-7,8-oxide [cytosol] + H2O [cytosol] + 0.00020745 prot_P07099 [extracellular] → benzo[a]pyrene-7,8-diol [cytosol]
   Genes: EPHX1

6. (arm) (arm_HMR_6998)
   benzo[a]pyrene-7,8-diol + GSH + H+ → pmet_HMR_6998  (cytosol)
   Genes: MGST1 or GSTO2 or GSTP1 or MGST2 or GSTT2 or GSTM3 or MGST3 or GSTO1 or GSTM4 or GSTA4 or GSTK1 or GSTM2

7. (No1) (HMR_6998No1)
   2.0276e-07 prot_P10620 [extracellular] + pmet_HMR_6998 [cytosol] → 7,8-dihydro-7-hydroxy-8-S-glutathionyl-benzo[a]pyrene [cytosol] + H2O [cytosol]
   Genes: MGST1

8. (No2) (HMR_6998No2)
   2.0276e-07 prot_Q9H4Y5 [extracellular] + pmet_HMR_6998 [cytosol] → 7,8-dihydro-7-hydroxy-8-S-glutathionyl-benzo[a]pyrene [cytosol] + H2O [cytosol]
   Genes: GSTO2

9. (No3) (HMR_6998No3)
   2.0276e-07 prot_P09211 [extracellular] + pmet_HMR_6998 [cytosol] → 7,8-dihydro-7-hydroxy-8-S-glutathionyl-benzo[a]pyrene [cytosol] + H2O [cytosol]
   Genes: GSTP1

10. (No4) (HMR_6998No4)
   2.0276e-07 prot_Q99735 [extracellular] + pmet_HMR_6998 [cytosol] → 7,8-dihydro-7-hydroxy-8-S-glutathionyl-benzo[a]pyrene [cytosol] + H2O [cytosol]
   Genes: MGST2

11. (No5) (HMR_6998No5)
   2.0276e-07 prot_P21266 [extracellular] + pmet_HMR_6998 [cytosol] → 7,8-dihydro-7-hydroxy-8-S-glutathionyl-benzo[a]pyrene [cytosol] + H2O [cytosol]
   Genes: GSTM3

12. (No6) (HMR_6998No6)
   2.0276e-07 prot_O14880 [extracellular] + pmet_HMR_6998 [cytosol] → 7,8-dihydro-7-hydroxy-8-S-glutathionyl-benzo[a]pyrene [cytosol] + H2O [cytosol]
   Genes: MGST3

13. (No7) (HMR_6998No7)
   2.0276e-07 prot_P78417 [extracellular] + pmet_HMR_6998 [cytosol] → 7,8-dihydro-7-hydroxy-8-S-glutathionyl-benzo[a]pyrene [cytosol] + H2O [cytosol]
   Genes: GSTO1

14. (No8) (HMR_6998No8)
   2.0276e-07 prot_Q03013 [extracellular] + pmet_HMR_6998 [cytosol] → 7,8-dihydro-7-hydroxy-8-S-glutathionyl-benzo[a]pyrene [cytosol] + H2O [cytosol]
   Genes: GSTM4

15. (No9) (HMR_6998No9)
   2.0276e-07 prot_O15217 [extracellular] + pmet_HMR_6998 [cytosol] → 7,8-dihydro-7-hydroxy-8-S-glutathionyl-benzo[a]pyrene [cytosol] + H2O [cytosol]
   Genes: GSTA4

16. (No10) (HMR_6998No10)
   2.0276e-07 prot_Q9Y2Q3 [extracellular] + pmet_HMR_6998 [cytosol] → 7,8-dihydro-7-hydroxy-8-S-glutathionyl-benzo[a]pyrene [cytosol] + H2O [cytosol]
   Genes: GSTK1

17. (No11) (HMR_6998No11)
   2.0276e-07 prot_P28161 [extracellular] + pmet_HMR_6998 [cytosol] → 7,8-dihydro-7-hydroxy-8-S-glutathionyl-benzo[a]pyrene [cytosol] + H2O [cytosol]
   Genes: GSTM2

18. (No1) (HMR_6999No1)
   benzo[a]pyrene-7,8-diol [cytosol] + H+ [cytosol] + NADPH [cytosol] + O2 [cytosol] + 2.1786e-05 prot_Q16678 [extracellular] → benzo[a]pyrene-7,8-dihydrodiol-9,10-oxide [cytosol] + H2O [cytosol] + NADP+ [cytosol]
   Genes: CYP1B1

19. (reversible) (No1) (HMR_6996_REVNo1)
   benzo[a]pyrene-7,8-diol [cytosol] + 0.00020745 prot_P07099 [extracellular] → benzo[a]pyrene-7,8-oxide [cytosol] + H2O [cytosol]
   Genes: EPHX1

20. (No1) (HMR_6994No1)
   benzo[a]pyrene [cytosol] + H+ [cytosol] + NADPH [cytosol] + O2 [cytosol] + 2.1786e-05 prot_Q16678 [extracellular] → benzo[a]pyrene-4,5-oxide [cytosol] + H2O [cytosol] + NADP+ [cytosol]
   Genes: CYP1B1

21. (reversible) (arm) (arm_HMR_6995_REV)
   benzo[a]pyrene-4,5-oxide + GSH + H+ → pmet_HMR_6995_REV  (cytosol)
   Genes: MGST1 or GSTO2 or GSTP1 or MGST2 or GSTT2 or GSTM3 or MGST3 or GSTO1 or GSTM4 or GSTA4 or GSTK1 or GSTM2

22. (reversible) (No1) (HMR_6995_REVNo1)
   2.0276e-07 prot_P10620 [extracellular] + pmet_HMR_6995_REV [cytosol] → 4,5-dihydro-4-hydroxy-5-S-glutathionyl-benzo[a]pyrene [cytosol]
   Genes: MGST1

23. (arm) (arm_HMR_6995)
   4,5-dihydro-4-hydroxy-5-S-glutathionyl-benzo[a]pyrene → pmet_HMR_6995  (cytosol)
   Genes: MGST1 or GSTO2 or GSTP1 or MGST2 or GSTT2 or GSTM3 or MGST3 or GSTO1 or GSTM4 or GSTA4 or GSTK1 or GSTM2

24. (No1) (HMR_6995No1)
   2.8935e-08 prot_P10620 [extracellular] + pmet_HMR_6995 [cytosol] → benzo[a]pyrene-4,5-oxide [cytosol] + GSH [cytosol] + H+ [cytosol]
   Genes: MGST1

25. (arm) (arm_HMR_7003)
   (1R,2S)-naphthalene 1,2-oxide + GSH → pmet_HMR_7003  (cytosol)
   Genes: MGST1 or GSTO2 or GSTP1 or MGST2 or GSTT2 or GSTM3 or MGST3 or GSTO1 or GSTM4 or GSTA4 or GSTK1 or GSTM2

26. (No1) (HMR_7003No1)
   2.0276e-07 prot_P10620 [extracellular] + pmet_HMR_7003 [cytosol] → (1R)-hydroxy-(2R)-glutathionyl-1,2-dihydronaphthalene [cytosol] + H+ [cytosol]
   Genes: MGST1

27. (No2) (HMR_7003No2)
   2.0276e-07 prot_Q9H4Y5 [extracellular] + pmet_HMR_7003 [cytosol] → (1R)-hydroxy-(2R)-glutathionyl-1,2-dihydronaphthalene [cytosol] + H+ [cytosol]
   Genes: GSTO2

28. (No3) (HMR_7003No3)
   2.0276e-07 prot_P09211 [extracellular] + pmet_HMR_7003 [cytosol] → (1R)-hydroxy-(2R)-glutathionyl-1,2-dihydronaphthalene [cytosol] + H+ [cytosol]
   Genes: GSTP1

29. (No4) (HMR_7003No4)
   2.0276e-07 prot_Q99735 [extracellular] + pmet_HMR_7003 [cytosol] → (1R)-hydroxy-(2R)-glutathionyl-1,2-dihydronaphthalene [cytosol] + H+ [cytosol]
   Genes: MGST2

30. (No5) (HMR_7003No5)
   2.0276e-07 prot_P21266 [extracellular] + pmet_HMR_7003 [cytosol] → (1R)-hydroxy-(2R)-glutathionyl-1,2-dihydronaphthalene [cytosol] + H+ [cytosol]
   Genes: GSTM3

31. (No6) (HMR_7003No6)
   2.0276e-07 prot_O14880 [extracellular] + pmet_HMR_7003 [cytosol] → (1R)-hydroxy-(2R)-glutathionyl-1,2-dihydronaphthalene [cytosol] + H+ [cytosol]
   Genes: MGST3

32. (No7) (HMR_7003No7)
   2.0276e-07 prot_P78417 [extracellular] + pmet_HMR_7003 [cytosol] → (1R)-hydroxy-(2R)-glutathionyl-1,2-dihydronaphthalene [cytosol] + H+ [cytosol]
   Genes: GSTO1

33. (No8) (HMR_7003No8)
   2.0276e-07 prot_Q03013 [extracellular] + pmet_HMR_7003 [cytosol] → (1R)-hydroxy-(2R)-glutathionyl-1,2-dihydronaphthalene [cytosol] + H+ [cytosol]
   Genes: GSTM4

34. (No9) (HMR_7003No9)
   2.0276e-07 prot_O15217 [extracellular] + pmet_HMR_7003 [cytosol] → (1R)-hydroxy-(2R)-glutathionyl-1,2-dihydronaphthalene [cytosol] + H+ [cytosol]
   Genes: GSTA4

35. (No10) (HMR_7003No10)
   2.0276e-07 prot_Q9Y2Q3 [extracellular] + pmet_HMR_7003 [cytosol] → (1R)-hydroxy-(2R)-glutathionyl-1,2-dihydronaphthalene [cytosol] + H+ [cytosol]
   Genes: GSTK1

36. (No11) (HMR_7003No11)
   2.0276e-07 prot_P28161 [extracellular] + pmet_HMR_7003 [cytosol] → (1R)-hydroxy-(2R)-glutathionyl-1,2-dihydronaphthalene [cytosol] + H+ [cytosol]
   Genes: GSTM2

37. (arm) (arm_HMR_7013)
   (1S,2R)-naphthalene 1,2-oxide + GSH → pmet_HMR_7013  (cytosol)
   Genes: MGST1 or GSTO2 or GSTP1 or MGST2 or GSTT2 or GSTM3 or MGST3 or GSTO1 or GSTM4 or GSTA4 or GSTK1 or GSTM2

38. (No1) (HMR_7013No1)
   2.0276e-07 prot_P10620 [extracellular] + pmet_HMR_7013 [cytosol] → (1S)-hydroxy-(2S)-glutathionyl-1,2-dihydronaphthalene [cytosol] + H+ [cytosol]
   Genes: MGST1

39. (No2) (HMR_7013No2)
   2.0276e-07 prot_Q9H4Y5 [extracellular] + pmet_HMR_7013 [cytosol] → (1S)-hydroxy-(2S)-glutathionyl-1,2-dihydronaphthalene [cytosol] + H+ [cytosol]
   Genes: GSTO2

40. (No3) (HMR_7013No3)
   2.0276e-07 prot_P09211 [extracellular] + pmet_HMR_7013 [cytosol] → (1S)-hydroxy-(2S)-glutathionyl-1,2-dihydronaphthalene [cytosol] + H+ [cytosol]
   Genes: GSTP1

41. (No4) (HMR_7013No4)
   2.0276e-07 prot_Q99735 [extracellular] + pmet_HMR_7013 [cytosol] → (1S)-hydroxy-(2S)-glutathionyl-1,2-dihydronaphthalene [cytosol] + H+ [cytosol]
   Genes: MGST2

42. (No5) (HMR_7013No5)
   2.0276e-07 prot_P21266 [extracellular] + pmet_HMR_7013 [cytosol] → (1S)-hydroxy-(2S)-glutathionyl-1,2-dihydronaphthalene [cytosol] + H+ [cytosol]
   Genes: GSTM3

43. (No6) (HMR_7013No6)
   2.0276e-07 prot_O14880 [extracellular] + pmet_HMR_7013 [cytosol] → (1S)-hydroxy-(2S)-glutathionyl-1,2-dihydronaphthalene [cytosol] + H+ [cytosol]
   Genes: MGST3

44. (No7) (HMR_7013No7)
   2.0276e-07 prot_P78417 [extracellular] + pmet_HMR_7013 [cytosol] → (1S)-hydroxy-(2S)-glutathionyl-1,2-dihydronaphthalene [cytosol] + H+ [cytosol]
   Genes: GSTO1

45. (No8) (HMR_7013No8)
   2.0276e-07 prot_Q03013 [extracellular] + pmet_HMR_7013 [cytosol] → (1S)-hydroxy-(2S)-glutathionyl-1,2-dihydronaphthalene [cytosol] + H+ [cytosol]
   Genes: GSTM4

46. (No9) (HMR_7013No9)
   2.0276e-07 prot_O15217 [extracellular] + pmet_HMR_7013 [cytosol] → (1S)-hydroxy-(2S)-glutathionyl-1,2-dihydronaphthalene [cytosol] + H+ [cytosol]
   Genes: GSTA4

47. (No10) (HMR_7013No10)
   2.0276e-07 prot_Q9Y2Q3 [extracellular] + pmet_HMR_7013 [cytosol] → (1S)-hydroxy-(2S)-glutathionyl-1,2-dihydronaphthalene [cytosol] + H+ [cytosol]
   Genes: GSTK1

48. (No11) (HMR_7013No11)
   2.0276e-07 prot_P28161 [extracellular] + pmet_HMR_7013 [cytosol] → (1S)-hydroxy-(2S)-glutathionyl-1,2-dihydronaphthalene [cytosol] + H+ [cytosol]
   Genes: GSTM2

49. (arm) (arm_HMR_7022)
   aflatoxin B1-exo-8,9-epoxide + GSH + H+ → pmet_HMR_7022  (cytosol)
   Genes: MGST1 or GSTO2 or GSTP1 or MGST2 or GSTT2 or GSTM3 or MGST3 or GSTO1 or GSTM4 or GSTA4 or GSTK1 or GSTM2

50. (No1) (HMR_7022No1)
   2.0276e-07 prot_P10620 [extracellular] + pmet_HMR_7022 [cytosol] → aflatoxin B1-exo-8,9-epoxide-GSH [cytosol]
   Genes: MGST1

51. (No2) (HMR_7022No2)
   2.0276e-07 prot_Q9H4Y5 [extracellular] + pmet_HMR_7022 [cytosol] → aflatoxin B1-exo-8,9-epoxide-GSH [cytosol]
   Genes: GSTO2

52. (No3) (HMR_7022No3)
   2.0276e-07 prot_P09211 [extracellular] + pmet_HMR_7022 [cytosol] → aflatoxin B1-exo-8,9-epoxide-GSH [cytosol]
   Genes: GSTP1

53. (No4) (HMR_7022No4)
   2.0276e-07 prot_Q99735 [extracellular] + pmet_HMR_7022 [cytosol] → aflatoxin B1-exo-8,9-epoxide-GSH [cytosol]
   Genes: MGST2

54. (No5) (HMR_7022No5)
   2.0276e-07 prot_P21266 [extracellular] + pmet_HMR_7022 [cytosol] → aflatoxin B1-exo-8,9-epoxide-GSH [cytosol]
   Genes: GSTM3

55. (No6) (HMR_7022No6)
   2.0276e-07 prot_O14880 [extracellular] + pmet_HMR_7022 [cytosol] → aflatoxin B1-exo-8,9-epoxide-GSH [cytosol]
   Genes: MGST3

56. (No7) (HMR_7022No7)
   2.0276e-07 prot_P78417 [extracellular] + pmet_HMR_7022 [cytosol] → aflatoxin B1-exo-8,9-epoxide-GSH [cytosol]
   Genes: GSTO1

57. (No8) (HMR_7022No8)
   2.0276e-07 prot_Q03013 [extracellular] + pmet_HMR_7022 [cytosol] → aflatoxin B1-exo-8,9-epoxide-GSH [cytosol]
   Genes: GSTM4

58. (No9) (HMR_7022No9)
   2.0276e-07 prot_O15217 [extracellular] + pmet_HMR_7022 [cytosol] → aflatoxin B1-exo-8,9-epoxide-GSH [cytosol]
   Genes: GSTA4

59. (No10) (HMR_7022No10)
   2.0276e-07 prot_Q9Y2Q3 [extracellular] + pmet_HMR_7022 [cytosol] → aflatoxin B1-exo-8,9-epoxide-GSH [cytosol]
   Genes: GSTK1

60. (No11) (HMR_7022No11)
   2.0276e-07 prot_P28161 [extracellular] + pmet_HMR_7022 [cytosol] → aflatoxin B1-exo-8,9-epoxide-GSH [cytosol]
   Genes: GSTM2

61. (arm) (arm_HMR_7029)
   GSH + trichloroethene → pmet_HMR_7029  (cytosol)
   Genes: MGST1 or GSTO2 or GSTP1 or MGST2 or GSTT2 or GSTM3 or MGST3 or GSTO1 or GSTM4 or GSTA4 or GSTK1 or GSTM2

62. (No1) (HMR_7029No1)
   2.0276e-07 prot_P10620 [extracellular] + pmet_HMR_7029 [cytosol] → hydrochloride [cytosol] + S-(1,2-dichlorovinyl)glutathione [cytosol]
   Genes: MGST1

63. (No2) (HMR_7029No2)
   2.0276e-07 prot_Q9H4Y5 [extracellular] + pmet_HMR_7029 [cytosol] → hydrochloride [cytosol] + S-(1,2-dichlorovinyl)glutathione [cytosol]
   Genes: GSTO2

64. (No3) (HMR_7029No3)
   2.0276e-07 prot_P09211 [extracellular] + pmet_HMR_7029 [cytosol] → hydrochloride [cytosol] + S-(1,2-dichlorovinyl)glutathione [cytosol]
   Genes: GSTP1

65. (No4) (HMR_7029No4)
   2.0276e-07 prot_Q99735 [extracellular] + pmet_HMR_7029 [cytosol] → hydrochloride [cytosol] + S-(1,2-dichlorovinyl)glutathione [cytosol]
   Genes: MGST2

66. (No5) (HMR_7029No5)
   2.0276e-07 prot_P21266 [extracellular] + pmet_HMR_7029 [cytosol] → hydrochloride [cytosol] + S-(1,2-dichlorovinyl)glutathione [cytosol]
   Genes: GSTM3

67. (No6) (HMR_7029No6)
   2.0276e-07 prot_O14880 [extracellular] + pmet_HMR_7029 [cytosol] → hydrochloride [cytosol] + S-(1,2-dichlorovinyl)glutathione [cytosol]
   Genes: MGST3

68. (No7) (HMR_7029No7)
   2.0276e-07 prot_P78417 [extracellular] + pmet_HMR_7029 [cytosol] → hydrochloride [cytosol] + S-(1,2-dichlorovinyl)glutathione [cytosol]
   Genes: GSTO1

69. (No8) (HMR_7029No8)
   2.0276e-07 prot_Q03013 [extracellular] + pmet_HMR_7029 [cytosol] → hydrochloride [cytosol] + S-(1,2-dichlorovinyl)glutathione [cytosol]
   Genes: GSTM4

70. (No9) (HMR_7029No9)
   2.0276e-07 prot_O15217 [extracellular] + pmet_HMR_7029 [cytosol] → hydrochloride [cytosol] + S-(1,2-dichlorovinyl)glutathione [cytosol]
   Genes: GSTA4

71. (No10) (HMR_7029No10)
   2.0276e-07 prot_Q9Y2Q3 [extracellular] + pmet_HMR_7029 [cytosol] → hydrochloride [cytosol] + S-(1,2-dichlorovinyl)glutathione [cytosol]
   Genes: GSTK1

72. (No11) (HMR_7029No11)
   2.0276e-07 prot_P28161 [extracellular] + pmet_HMR_7029 [cytosol] → hydrochloride [cytosol] + S-(1,2-dichlorovinyl)glutathione [cytosol]
   Genes: GSTM2

73. (arm) (arm_HMR_7041)
   bromobenzene-3,4-oxide + GSH + H+ → pmet_HMR_7041  (cytosol)
   Genes: MGST1 or GSTO2 or GSTP1 or MGST2 or GSTT2 or GSTM3 or MGST3 or GSTO1 or GSTM4 or GSTA4 or GSTK1 or GSTM2

74. (No1) (HMR_7041No1)
   2.0276e-07 prot_P10620 [extracellular] + pmet_HMR_7041 [cytosol] → 3,4-dihydro-3-hydroxy-4-S-glutathionyl bromobenzene [cytosol]
   Genes: MGST1

75. (No2) (HMR_7041No2)
   2.0276e-07 prot_Q9H4Y5 [extracellular] + pmet_HMR_7041 [cytosol] → 3,4-dihydro-3-hydroxy-4-S-glutathionyl bromobenzene [cytosol]
   Genes: GSTO2

76. (No3) (HMR_7041No3)
   2.0276e-07 prot_P09211 [extracellular] + pmet_HMR_7041 [cytosol] → 3,4-dihydro-3-hydroxy-4-S-glutathionyl bromobenzene [cytosol]
   Genes: GSTP1

77. (No4) (HMR_7041No4)
   2.0276e-07 prot_Q99735 [extracellular] + pmet_HMR_7041 [cytosol] → 3,4-dihydro-3-hydroxy-4-S-glutathionyl bromobenzene [cytosol]
   Genes: MGST2

78. (No5) (HMR_7041No5)
   2.0276e-07 prot_P21266 [extracellular] + pmet_HMR_7041 [cytosol] → 3,4-dihydro-3-hydroxy-4-S-glutathionyl bromobenzene [cytosol]
   Genes: GSTM3

79. (No6) (HMR_7041No6)
   2.0276e-07 prot_O14880 [extracellular] + pmet_HMR_7041 [cytosol] → 3,4-dihydro-3-hydroxy-4-S-glutathionyl bromobenzene [cytosol]
   Genes: MGST3

80. (No7) (HMR_7041No7)
   2.0276e-07 prot_P78417 [extracellular] + pmet_HMR_7041 [cytosol] → 3,4-dihydro-3-hydroxy-4-S-glutathionyl bromobenzene [cytosol]
   Genes: GSTO1

81. (No8) (HMR_7041No8)
   2.0276e-07 prot_Q03013 [extracellular] + pmet_HMR_7041 [cytosol] → 3,4-dihydro-3-hydroxy-4-S-glutathionyl bromobenzene [cytosol]
   Genes: GSTM4

82. (No9) (HMR_7041No9)
   2.0276e-07 prot_O15217 [extracellular] + pmet_HMR_7041 [cytosol] → 3,4-dihydro-3-hydroxy-4-S-glutathionyl bromobenzene [cytosol]
   Genes: GSTA4

83. (No10) (HMR_7041No10)
   2.0276e-07 prot_Q9Y2Q3 [extracellular] + pmet_HMR_7041 [cytosol] → 3,4-dihydro-3-hydroxy-4-S-glutathionyl bromobenzene [cytosol]
   Genes: GSTK1

84. (No11) (HMR_7041No11)
   2.0276e-07 prot_P28161 [extracellular] + pmet_HMR_7041 [cytosol] → 3,4-dihydro-3-hydroxy-4-S-glutathionyl bromobenzene [cytosol]
   Genes: GSTM2

85. (arm) (arm_HMR_7050)
   bromobenzene-2,3-oxide + GSH + H+ → pmet_HMR_7050  (cytosol)
   Genes: MGST1 or GSTO2 or GSTP1 or MGST2 or GSTT2 or GSTM3 or MGST3 or GSTO1 or GSTM4 or GSTA4 or GSTK1 or GSTM2

86. (No1) (HMR_7050No1)
   2.0276e-07 prot_P10620 [extracellular] + pmet_HMR_7050 [cytosol] → 2,3-dihydro-2-S-glutathionyl-3-hydroxy bromobenzene [cytosol]
   Genes: MGST1

87. (No2) (HMR_7050No2)
   2.0276e-07 prot_Q9H4Y5 [extracellular] + pmet_HMR_7050 [cytosol] → 2,3-dihydro-2-S-glutathionyl-3-hydroxy bromobenzene [cytosol]
   Genes: GSTO2

88. (No3) (HMR_7050No3)
   2.0276e-07 prot_P09211 [extracellular] + pmet_HMR_7050 [cytosol] → 2,3-dihydro-2-S-glutathionyl-3-hydroxy bromobenzene [cytosol]
   Genes: GSTP1

89. (No4) (HMR_7050No4)
   2.0276e-07 prot_Q99735 [extracellular] + pmet_HMR_7050 [cytosol] → 2,3-dihydro-2-S-glutathionyl-3-hydroxy bromobenzene [cytosol]
   Genes: MGST2

90. (No5) (HMR_7050No5)
   2.0276e-07 prot_P21266 [extracellular] + pmet_HMR_7050 [cytosol] → 2,3-dihydro-2-S-glutathionyl-3-hydroxy bromobenzene [cytosol]
   Genes: GSTM3

91. (No6) (HMR_7050No6)
   2.0276e-07 prot_O14880 [extracellular] + pmet_HMR_7050 [cytosol] → 2,3-dihydro-2-S-glutathionyl-3-hydroxy bromobenzene [cytosol]
   Genes: MGST3

92. (No7) (HMR_7050No7)
   2.0276e-07 prot_P78417 [extracellular] + pmet_HMR_7050 [cytosol] → 2,3-dihydro-2-S-glutathionyl-3-hydroxy bromobenzene [cytosol]
   Genes: GSTO1

93. (No8) (HMR_7050No8)
   2.0276e-07 prot_Q03013 [extracellular] + pmet_HMR_7050 [cytosol] → 2,3-dihydro-2-S-glutathionyl-3-hydroxy bromobenzene [cytosol]
   Genes: GSTM4

94. (No9) (HMR_7050No9)
   2.0276e-07 prot_O15217 [extracellular] + pmet_HMR_7050 [cytosol] → 2,3-dihydro-2-S-glutathionyl-3-hydroxy bromobenzene [cytosol]
   Genes: GSTA4

95. (No10) (HMR_7050No10)
   2.0276e-07 prot_Q9Y2Q3 [extracellular] + pmet_HMR_7050 [cytosol] → 2,3-dihydro-2-S-glutathionyl-3-hydroxy bromobenzene [cytosol]
   Genes: GSTK1

96. (No11) (HMR_7050No11)
   2.0276e-07 prot_P28161 [extracellular] + pmet_HMR_7050 [cytosol] → 2,3-dihydro-2-S-glutathionyl-3-hydroxy bromobenzene [cytosol]
   Genes: GSTM2

97. (arm) (arm_HMR_7079)
   1-nitronaphthalene-5,6-oxide + GSH + H+ → pmet_HMR_7079  (cytosol)
   Genes: MGST1 or GSTO2 or GSTP1 or MGST2 or GSTT2 or GSTM3 or MGST3 or GSTO1 or GSTM4 or GSTA4 or GSTK1 or GSTM2

98. (No1) (HMR_7079No1)
   2.0276e-07 prot_P10620 [extracellular] + pmet_HMR_7079 [cytosol] → 1-nitro-5-hydroxy-6-glutathionyl-5,6-dihydronaphthalene [cytosol]
   Genes: MGST1

99. (No2) (HMR_7079No2)
   2.0276e-07 prot_Q9H4Y5 [extracellular] + pmet_HMR_7079 [cytosol] → 1-nitro-5-hydroxy-6-glutathionyl-5,6-dihydronaphthalene [cytosol]
   Genes: GSTO2

100. (No3) (HMR_7079No3)
   2.0276e-07 prot_P09211 [extracellular] + pmet_HMR_7079 [cytosol] → 1-nitro-5-hydroxy-6-glutathionyl-5,6-dihydronaphthalene [cytosol]
   Genes: GSTP1

101. (No4) (HMR_7079No4)
   2.0276e-07 prot_Q99735 [extracellular] + pmet_HMR_7079 [cytosol] → 1-nitro-5-hydroxy-6-glutathionyl-5,6-dihydronaphthalene [cytosol]
   Genes: MGST2

102. (No5) (HMR_7079No5)
   2.0276e-07 prot_P21266 [extracellular] + pmet_HMR_7079 [cytosol] → 1-nitro-5-hydroxy-6-glutathionyl-5,6-dihydronaphthalene [cytosol]
   Genes: GSTM3

103. (No6) (HMR_7079No6)
   2.0276e-07 prot_O14880 [extracellular] + pmet_HMR_7079 [cytosol] → 1-nitro-5-hydroxy-6-glutathionyl-5,6-dihydronaphthalene [cytosol]
   Genes: MGST3

104. (No7) (HMR_7079No7)
   2.0276e-07 prot_P78417 [extracellular] + pmet_HMR_7079 [cytosol] → 1-nitro-5-hydroxy-6-glutathionyl-5,6-dihydronaphthalene [cytosol]
   Genes: GSTO1

105. (No8) (HMR_7079No8)
   2.0276e-07 prot_Q03013 [extracellular] + pmet_HMR_7079 [cytosol] → 1-nitro-5-hydroxy-6-glutathionyl-5,6-dihydronaphthalene [cytosol]
   Genes: GSTM4

106. (No9) (HMR_7079No9)
   2.0276e-07 prot_O15217 [extracellular] + pmet_HMR_7079 [cytosol] → 1-nitro-5-hydroxy-6-glutathionyl-5,6-dihydronaphthalene [cytosol]
   Genes: GSTA4

107. (No10) (HMR_7079No10)
   2.0276e-07 prot_Q9Y2Q3 [extracellular] + pmet_HMR_7079 [cytosol] → 1-nitro-5-hydroxy-6-glutathionyl-5,6-dihydronaphthalene [cytosol]
   Genes: GSTK1

108. (No11) (HMR_7079No11)
   2.0276e-07 prot_P28161 [extracellular] + pmet_HMR_7079 [cytosol] → 1-nitro-5-hydroxy-6-glutathionyl-5,6-dihydronaphthalene [cytosol]
   Genes: GSTM2

109. (arm) (arm_HMR_7080)
   1-nitronaphthalene-5,6-oxide + GSH + H+ → pmet_HMR_7080  (cytosol)
   Genes: MGST1 or GSTO2 or GSTP1 or MGST2 or GSTT2 or GSTM3 or MGST3 or GSTO1 or GSTM4 or GSTA4 or GSTK1 or GSTM2

110. (No1) (HMR_7080No1)
   2.0276e-07 prot_P10620 [extracellular] + pmet_HMR_7080 [cytosol] → 1-nitro-5-glutathionyl-6-hydroxy-5,6-dihydronaphthalene [cytosol]
   Genes: MGST1

111. (No2) (HMR_7080No2)
   2.0276e-07 prot_Q9H4Y5 [extracellular] + pmet_HMR_7080 [cytosol] → 1-nitro-5-glutathionyl-6-hydroxy-5,6-dihydronaphthalene [cytosol]
   Genes: GSTO2

112. (No3) (HMR_7080No3)
   2.0276e-07 prot_P09211 [extracellular] + pmet_HMR_7080 [cytosol] → 1-nitro-5-glutathionyl-6-hydroxy-5,6-dihydronaphthalene [cytosol]
   Genes: GSTP1

113. (No4) (HMR_7080No4)
   2.0276e-07 prot_Q99735 [extracellular] + pmet_HMR_7080 [cytosol] → 1-nitro-5-glutathionyl-6-hydroxy-5,6-dihydronaphthalene [cytosol]
   Genes: MGST2

114. (No5) (HMR_7080No5)
   2.0276e-07 prot_P21266 [extracellular] + pmet_HMR_7080 [cytosol] → 1-nitro-5-glutathionyl-6-hydroxy-5,6-dihydronaphthalene [cytosol]
   Genes: GSTM3

115. (No6) (HMR_7080No6)
   2.0276e-07 prot_O14880 [extracellular] + pmet_HMR_7080 [cytosol] → 1-nitro-5-glutathionyl-6-hydroxy-5,6-dihydronaphthalene [cytosol]
   Genes: MGST3

116. (No7) (HMR_7080No7)
   2.0276e-07 prot_P78417 [extracellular] + pmet_HMR_7080 [cytosol] → 1-nitro-5-glutathionyl-6-hydroxy-5,6-dihydronaphthalene [cytosol]
   Genes: GSTO1

117. (No8) (HMR_7080No8)
   2.0276e-07 prot_Q03013 [extracellular] + pmet_HMR_7080 [cytosol] → 1-nitro-5-glutathionyl-6-hydroxy-5,6-dihydronaphthalene [cytosol]
   Genes: GSTM4

118. (No9) (HMR_7080No9)
   2.0276e-07 prot_O15217 [extracellular] + pmet_HMR_7080 [cytosol] → 1-nitro-5-glutathionyl-6-hydroxy-5,6-dihydronaphthalene [cytosol]
   Genes: GSTA4

119. (No10) (HMR_7080No10)
   2.0276e-07 prot_Q9Y2Q3 [extracellular] + pmet_HMR_7080 [cytosol] → 1-nitro-5-glutathionyl-6-hydroxy-5,6-dihydronaphthalene [cytosol]
   Genes: GSTK1

120. (No11) (HMR_7080No11)
   2.0276e-07 prot_P28161 [extracellular] + pmet_HMR_7080 [cytosol] → 1-nitro-5-glutathionyl-6-hydroxy-5,6-dihydronaphthalene [cytosol]
   Genes: GSTM2

121. (arm) (arm_HMR_7083)
   1-nitronaphthalene-7,8-oxide + GSH + H+ → pmet_HMR_7083  (cytosol)
   Genes: MGST1 or GSTO2 or GSTP1 or MGST2 or GSTT2 or GSTM3 or MGST3 or GSTO1 or GSTM4 or GSTA4 or GSTK1 or GSTM2

122. (No1) (HMR_7083No1)
   2.0276e-07 prot_P10620 [extracellular] + pmet_HMR_7083 [cytosol] → 1-nitro-7-hydroxy-8-glutathionyl-7,8-dihydronaphthalene [cytosol]
   Genes: MGST1

123. (No2) (HMR_7083No2)
   2.0276e-07 prot_Q9H4Y5 [extracellular] + pmet_HMR_7083 [cytosol] → 1-nitro-7-hydroxy-8-glutathionyl-7,8-dihydronaphthalene [cytosol]
   Genes: GSTO2

124. (No3) (HMR_7083No3)
   2.0276e-07 prot_P09211 [extracellular] + pmet_HMR_7083 [cytosol] → 1-nitro-7-hydroxy-8-glutathionyl-7,8-dihydronaphthalene [cytosol]
   Genes: GSTP1

125. (No4) (HMR_7083No4)
   2.0276e-07 prot_Q99735 [extracellular] + pmet_HMR_7083 [cytosol] → 1-nitro-7-hydroxy-8-glutathionyl-7,8-dihydronaphthalene [cytosol]
   Genes: MGST2

126. (No5) (HMR_7083No5)
   2.0276e-07 prot_P21266 [extracellular] + pmet_HMR_7083 [cytosol] → 1-nitro-7-hydroxy-8-glutathionyl-7,8-dihydronaphthalene [cytosol]
   Genes: GSTM3

127. (No6) (HMR_7083No6)
   2.0276e-07 prot_O14880 [extracellular] + pmet_HMR_7083 [cytosol] → 1-nitro-7-hydroxy-8-glutathionyl-7,8-dihydronaphthalene [cytosol]
   Genes: MGST3

128. (No7) (HMR_7083No7)
   2.0276e-07 prot_P78417 [extracellular] + pmet_HMR_7083 [cytosol] → 1-nitro-7-hydroxy-8-glutathionyl-7,8-dihydronaphthalene [cytosol]
   Genes: GSTO1

129. (No8) (HMR_7083No8)
   2.0276e-07 prot_Q03013 [extracellular] + pmet_HMR_7083 [cytosol] → 1-nitro-7-hydroxy-8-glutathionyl-7,8-dihydronaphthalene [cytosol]
   Genes: GSTM4

130. (No9) (HMR_7083No9)
   2.0276e-07 prot_O15217 [extracellular] + pmet_HMR_7083 [cytosol] → 1-nitro-7-hydroxy-8-glutathionyl-7,8-dihydronaphthalene [cytosol]
   Genes: GSTA4

131. (No10) (HMR_7083No10)
   2.0276e-07 prot_Q9Y2Q3 [extracellular] + pmet_HMR_7083 [cytosol] → 1-nitro-7-hydroxy-8-glutathionyl-7,8-dihydronaphthalene [cytosol]
   Genes: GSTK1

132. (No11) (HMR_7083No11)
   2.0276e-07 prot_P28161 [extracellular] + pmet_HMR_7083 [cytosol] → 1-nitro-7-hydroxy-8-glutathionyl-7,8-dihydronaphthalene [cytosol]
   Genes: GSTM2

133. (arm) (arm_HMR_7084)
   1-nitronaphthalene-7,8-oxide + GSH + H+ → pmet_HMR_7084  (cytosol)
   Genes: MGST1 or GSTO2 or GSTP1 or MGST2 or GSTT2 or GSTM3 or MGST3 or GSTO1 or GSTM4 or GSTA4 or GSTK1 or GSTM2

134. (No1) (HMR_7084No1)
   2.0276e-07 prot_P10620 [extracellular] + pmet_HMR_7084 [cytosol] → 1-nitro-7-glutathionyl-8-hydroxy-7,8-dihydronaphthalene [cytosol]
   Genes: MGST1

135. (No2) (HMR_7084No2)
   2.0276e-07 prot_Q9H4Y5 [extracellular] + pmet_HMR_7084 [cytosol] → 1-nitro-7-glutathionyl-8-hydroxy-7,8-dihydronaphthalene [cytosol]
   Genes: GSTO2

136. (No3) (HMR_7084No3)
   2.0276e-07 prot_P09211 [extracellular] + pmet_HMR_7084 [cytosol] → 1-nitro-7-glutathionyl-8-hydroxy-7,8-dihydronaphthalene [cytosol]
   Genes: GSTP1

137. (No4) (HMR_7084No4)
   2.0276e-07 prot_Q99735 [extracellular] + pmet_HMR_7084 [cytosol] → 1-nitro-7-glutathionyl-8-hydroxy-7,8-dihydronaphthalene [cytosol]
   Genes: MGST2

138. (No5) (HMR_7084No5)
   2.0276e-07 prot_P21266 [extracellular] + pmet_HMR_7084 [cytosol] → 1-nitro-7-glutathionyl-8-hydroxy-7,8-dihydronaphthalene [cytosol]
   Genes: GSTM3

139. (No6) (HMR_7084No6)
   2.0276e-07 prot_O14880 [extracellular] + pmet_HMR_7084 [cytosol] → 1-nitro-7-glutathionyl-8-hydroxy-7,8-dihydronaphthalene [cytosol]
   Genes: MGST3

140. (No7) (HMR_7084No7)
   2.0276e-07 prot_P78417 [extracellular] + pmet_HMR_7084 [cytosol] → 1-nitro-7-glutathionyl-8-hydroxy-7,8-dihydronaphthalene [cytosol]
   Genes: GSTO1

141. (No8) (HMR_7084No8)
   2.0276e-07 prot_Q03013 [extracellular] + pmet_HMR_7084 [cytosol] → 1-nitro-7-glutathionyl-8-hydroxy-7,8-dihydronaphthalene [cytosol]
   Genes: GSTM4

142. (No9) (HMR_7084No9)
   2.0276e-07 prot_O15217 [extracellular] + pmet_HMR_7084 [cytosol] → 1-nitro-7-glutathionyl-8-hydroxy-7,8-dihydronaphthalene [cytosol]
   Genes: GSTA4

143. (No10) (HMR_7084No10)
   2.0276e-07 prot_Q9Y2Q3 [extracellular] + pmet_HMR_7084 [cytosol] → 1-nitro-7-glutathionyl-8-hydroxy-7,8-dihydronaphthalene [cytosol]
   Genes: GSTK1

144. (No11) (HMR_7084No11)
   2.0276e-07 prot_P28161 [extracellular] + pmet_HMR_7084 [cytosol] → 1-nitro-7-glutathionyl-8-hydroxy-7,8-dihydronaphthalene [cytosol]
   Genes: GSTM2

145. (arm) (arm_HMR_7089)
   2,2-dichloroacetaldehyde + GSH + H+ → pmet_HMR_7089  (cytosol)
   Genes: MGST1 or GSTO2 or GSTP1 or MGST2 or GSTT2 or GSTM3 or MGST3 or GSTO1 or GSTM4 or GSTA4 or GSTK1 or GSTM2